2-Acyl-sn-glycero-3-phosphoglycerol (N-C16:0) metabolism (SMP0696924)

Organism: Aeromonas caviae
Category: Metabolite Pathway / Metabolic
Propagated by homology from SMP0653536

Summary
The metabolism of 1-Acyl-sn-glycero-3-phosphoethanolamine compounds represents a tightly coordinated sequence of biosynthetic and degradative processes that connect lipid metabolism with central carbon pathways such as glycolysis. The pathway typically begins with the formation of glycerol 3-phosphate, generated through the NADPH-dependent reduction of dihydroxyacetone phosphate (DHAP) by glycerol-3-phosphate dehydrogenase, linking the lipid pathway to glycolytic intermediates. This glycerol 3-phosphate then serves as a foundational scaffold for phospholipid biosynthesis. In the first acylation step, glycerol-3-phosphate acyltransferase transfers an acyl group from a corresponding acyl-CoA (such as lauroyl-, myristoyl-, or palmitoyl-CoA) to the sn-1 position, producing a lysophosphatidic acid (LysoPA) species. A second acyl chain, typically unsaturated, is added at the sn-2 position by 1-acylglycerol-3-phosphate O-acyltransferase, forming a fully acylated phosphatidic acid (PA). This PA is then activated by CDP-diglyceride synthetase using cytidine triphosphate (CTP) to yield CDP-diacylglycerol (CDP-DG), a key intermediate in the biosynthesis of phospholipids. Through the action of phosphatidylserine synthase, L-serine is incorporated to form phosphatidylserine (PS), which is subsequently decarboxylated by phosphatidylserine decarboxylase to produce phosphatidylethanolamine (PE). This PE can then undergo N-acylation of its ethanolamine headgroup, catalyzed by phospholipase A1, which transfers an additional acyl group (often saturated) from an acyl-CoA to form 1-Acyl-sn-glycero-3-phosphoethanolamine (N-acyl-PE). At this point, the N-acyl-PE molecule may function as a membrane-associated signaling or structural lipid. However, it can also be routed back into central metabolism. Glycerophosphoryl diester phosphodiesterase hydrolyzes the compound to yield 1-acyl-sn-glycerol 3-phosphate, ethanolamine, and a proton. The liberated ethanolamine is further catabolized by ethanolamine ammonia-lyase, which converts it into acetaldehyde and ammonia. Acetaldehyde is then oxidized by acetaldehyde dehydrogenase in the presence of NAD⁺ and Coenzyme A to form acetyl-CoA, a core metabolic intermediate that feeds directly into the TCA cycle or glycolysis via the acetyl-CoA.